A KEGG organism pathway
Organism: Enterococcus faecium T110 (Prokaryotes > Bacteria > Bacilli > Enterococcus)
The steps and any description are KEGG's general ones. This genome's genes are matched to them by orthology.

Reactions:
- L-Glutamate => L-Glutamyl 5-phosphate. ATP + L-Glutamate <=> ADP + L-Glutamyl 5-phosphate (R00239, EC 2.7.2.11). Catalysed by glutamate 5-kinase: M395_12490.
- L-Glutamyl 5-phosphate => L-Glutamate 5-semialdehyde. L-Glutamate 5-semialdehyde + Orthophosphate + NADP+ <=> L-Glutamyl 5-phosphate + NADPH + H+ (R03313, EC 1.2.1.41). Catalysed by glutamate-5-semialdehyde dehydrogenase: proA (M395_12495).

Name of this pathway: Carbapenem biosynthesis - Enterococcus faecium T110
KEGG pathway eft00332
Class: Metabolism > Biosynthesis of other secondary metabolites
